425941.89 (emmamglass/ProbioticsAndWomensHealth): Glycolysis / Gluconeogenesis
Organism: Hoylesella nanceiensis
25 reactions and 26 genes.
The model file names no subsystems; reactions are grouped by the subsystem or pathway that their identifiers have in BiGG, VMH, KEGG or MetaCyc, so a group may be only a fragment of its pathway.
Identifiers like rpy:Y013_08670 are KEGG genes, often of other species, which seem to stand in for this genome's matching genes.

reaction | equation | compartment | EC | gene rule | PMID
Protein-N(pai)-phosphohistidine:sugar N(pai)-phosphotransferase | Salicin + Protein N-pros-phosphohistidine ⇌ Salicin-6P + Protein histidine | cytosol | 2.7.1.69 | rpy:Y013_08670 | -
Protein-N(pai)-phosphohistidine:sugar N(pai)-phosphotransferase | Protein N-pros-phosphohistidine + ALPHA-D-GLUCOSE ⇌ Protein histidine + 6-O-phosphonato-alpha-D-glucopyranose | cytosol | 2.7.1.69 | rpy:Y013_08670 | -
Protein-N(pai)-phosphohistidine:sugar N(pai)-phosphotransferase | Ursin + Protein N-pros-phosphohistidine ⇌ Arbutin-6P + Protein histidine | cytosol | 2.7.1.69 | rpy:Y013_08670 | -
RXN-6182 | 6-O-phosphonato-alpha-D-glucopyranose ⇌ 6-O-phosphonato-beta-D-fructofuranose | cytosol | 5.3.1.9 | pro:HMPREF0669_00130 | -
6-phosphofructokinase | ATP + 6-O-phosphonato-beta-D-fructofuranose ⇌ 1,6-di-O-phosphonato-beta-D-fructofuranose + ADP + H+ | cytosol | 2.7.1.11 | pro:HMPREF0669_00277 | -
1,6-Diphosphofructose aldolase | 1,6-di-O-phosphonato-beta-D-fructofuranose ⇌ Glycerone-phosphate + Glyceraldehyde3-phosphate | cytosol | 4.1.2.13 | pro:HMPREF0669_01092 | -
Triosephosphate Isomerase | Glyceraldehyde3-phosphate ⇌ Glycerone-phosphate | cytosol | 5.3.1.1 | peo:AS203_08950 | -
3-phosphoglyceraldehyde dehydrogenase | NAD + Phosphate + Glyceraldehyde3-phosphate ⇌ 1,3-Bisphospho-D-glycerate + NADH + H+ | cytosol | 1.2.1.12, 1.2.1.59 | pro:HMPREF0669_00383 | -
3-PGK | ATP + 3-Phosphoglycerate ⇌ ADP + 1,3-Bisphospho-D-glycerate | cytosol | 2.7.2.3 | pro:HMPREF0669_00301 | -
D-fructose 1,6-diphosphatase | H2O + 1,6-di-O-phosphonato-beta-D-fructofuranose ⇌ Phosphate + 6-O-phosphonato-beta-D-fructofuranose | cytosol | 3.1.3.11 | pro:HMPREF0669_00240 | -
ATP:alpha-D-glucose 6-phosphotransferase | ATP + ALPHA-D-GLUCOSE ⇌ ADP + H+ + 6-O-phosphonato-alpha-D-glucopyranose | cytosol | 2.7.1.1, 2.7.1.2 | myl:C3E77_01360 or pro:HMPREF0669_01079 or pro:HMPREF0669_01615 | -
2-Phospho-D-glycerate 2,3-phosphomutase | 3-Phosphoglycerate ⇌ 2-Phospho-D-glycerate | cytosol | 5.4.2.1, 5.4.2.11, 5.4.2.12 | pro:HMPREF0669_01072 | -
14-3-2-protein | 2-Phospho-D-glycerate ⇌ H2O + Phosphoenolpyruvate | cytosol | 4.2.1.11 | pro:HMPREF0669_00833 | -
ATP:oxaloacetate carboxy-lyase (transphosphorylating) | ATP + Oxaloacetate ⇌ ADP + CO2 + Phosphoenolpyruvate | cytosol | 4.1.1.49 | pro:HMPREF0669_00767 | -
ATP:pyruvate 2-O-phosphotransferase | ADP + Phosphoenolpyruvate + H+ ⇌ ATP + Pyruvate | cytosol | 2.7.1.40 | pro:HMPREF0669_00073 | -
pyruvate synthase | CoA + Pyruvate + 2 Oxidizedferredoxin ⇌ CO2 + Acetyl-CoA + H+ + 2 Reducedferredoxin | cytosol | 1.2.7.-, 1.2.7.1 | pro:HMPREF0669_00569 or pro:HMPREF0669_01286 or pro:HMPREF0669_00570 | -
Phosphoglucomutase | Glucose-1-phosphate ⇌ D-glucose-6-phosphate | cytosol | 5.4.2.2, 5.4.2.5 | pro:HMPREF0669_00354 or stur:STURON_00823 | -
Glucose-6-Phosphate Isomerase | D-glucose-6-phosphate ⇌ beta-D-Glucose 6-phosphate | cytosol | 5.1.3.15, 5.3.1.9 | pro:HMPREF0669_00130 | -
Glucose-6-Phosphate Isomerase | beta-D-Glucose 6-phosphate ⇌ D-fructose-6-phosphate | cytosol | 5.3.1.9 | pro:HMPREF0669_00130 | -
Glucokinase | ATP + beta-D-Glucose ⇌ ADP + H+ + beta-D-Glucose 6-phosphate | cytosol | 2.7.1.1, 2.7.1.2 | myl:C3E77_01360 or pro:HMPREF0669_01079 or pro:HMPREF0669_01615 | -
Aldose 1-epimerase | D-Glucose ⇌ beta-D-Glucose | cytosol | 5.1.3.3 | pro:HMPREF0669_00313 | -
Alpha-D-Glucose-1-Phosphate Phosphohydrolase | H2O + Glucose-1-phosphate → Phosphate + ALPHA-D-GLUCOSE | cytosol | 3.1.3.10 | pro:HMPREF0669_00817 or pro:HMPREF0669_00989 | -
Enzyme N6-(Dihydrolipoyl)Lysine:Nad+ Oxidoreductase; Dihydrolipoyl Dehydrogenase | Dihydrolipoamide-E + NAD ⇌ Enzyme N6-(lipoyl)lysine + NADH + H+ | cytosol | 1.8.1.4 | wma:WM2015_2613 | -
Acetaldehyde:NADP+ oxidoreductase | H2O + NADP + Acetaldehyde ⇌ NADPH + Acetate + 2 H+ | cytosol | 1.2.1.3, 1.2.1.4, 1.2.1.5 | - | -
Acetyl-Coa Synthetase | ATP + CoA + Acetate → PPi + AMP + Acetyl-CoA + H+ | cytosol | 6.2.1.1 | pro:HMPREF0669_00675 or rch:RUM_09930 | -

Genes: pro:HMPREF0669_00675, rch:RUM_09930, rpy:Y013_08670, pro:HMPREF0669_00383, pro:HMPREF0669_01072, pro:HMPREF0669_00130, myl:C3E77_01360, pro:HMPREF0669_01079, pro:HMPREF0669_01615, pro:HMPREF0669_00354, stur:STURON_00823, pro:HMPREF0669_00833, pro:HMPREF0669_00313, pro:HMPREF0669_00277, pro:HMPREF0669_00767, pro:HMPREF0669_00569, pro:HMPREF0669_01286, pro:HMPREF0669_00570, pro:HMPREF0669_00073, peo:AS203_08950, pro:HMPREF0669_00817, pro:HMPREF0669_00989, pro:HMPREF0669_01092, pro:HMPREF0669_00301, wma:WM2015_2613, pro:HMPREF0669_00240